Pathway: Phosphotransferase system (PTS) - Anoxybacillus sp. B2M1
KEGG pathway anm02060
Organism: Anoxybacillus sp. B2M1 (Prokaryotes > Bacteria > Bacilli > Anoxybacillus)
Derived from the reference map by orthology, which does not show that the pathway is active here.
Class: Environmental Information Processing > Membrane transport

The phosphoenolpyruvate (PEP)-dependent phosphotransferase system (PTS) is a major mechanism used by bacteria for uptake of carbohydrates, particularly hexoses, hexitols, and disaccharides, where the source of energy is from PEP. The PTS consists of two general components, enzyme I (EI) and histidine phosphocarrier protein (HPr), and of membrane-bound sugar specific permeases (enzymes II). Each enzyme II (EII) complex consists of one or two hydrophobic integral membrane domains (domains C and D) and two hydrophilic domains (domains A and B). EII complexes may exist as distinct proteins or as a single multidomain protein. The PTS catalyzes the uptake of carbohydrates and their conversion into their respective phosphoesters during transport. There are four successive phosphoryl transfers in the PTS. Initial autophosphorylation of EI, using PEP as a substrate, is followed by transfer of the phosphoryl group from EI to HPr. EIIA catalyzes the self-phosphoryl transfer from HPr after which the phosphoryl group is transferred to histidine or cysteine residues of EIIB. The sugar is transported through the membrane-bound EIIC and is phosphorylated by the appropriate sugar-specific EIIB.

Interactions and regulation (reference wiring, genes placed by orthology):
* ptsI activates ptsH by phosphorylation.
* ptsH activates ptbA, nagE, GFC28_1145 [scrA], the complex of treP + ptbA, the complex of celB + gmuB + gmuA, mtlF/mtlA/GFC28_383 [mtlA], the complex of GFC28_1617 [srlE] + GFC28_1616 [srlB] + srlA, the complex of GFC28_1608 [gatB] + GFC28_1607 [gatC] + GFC28_1609 [gatA], the complex of GFC28_1048 [ulaA]/GFC28_1631 [ulaA]/GFC28_741 [ulaA] + GFC28_1633 [ulaC] + GFC28_1049 [ulaB]/GFC28_1632 [ulaB]/GFC28_740 [ulaB] and ptsG by phosphorylation.
* ptbA is linked to D-Glucose 6-phosphate (relation type not given).
* ptsG is linked to D-Glucose 6-phosphate (relation type not given).
* nagE is linked to N-Acetyl-D-glucosamine 6-phosphate (relation type not given).
* ptbA is linked to Maltose 6'-phosphate/D-Glucose 6-phosphate (relation type not given).
* GFC28_1145 [scrA] is linked to Sucrose 6-phosphate (relation type not given).
* ptbA is linked to Arbutin 6-phosphate/Salicin 6-phosphate/6-Phospho-beta-D-glucosyl-(1,4)-D-glucose (relation type not given).
* ptbA is linked to N-Acetylmuramic acid 6-phosphate (relation type not given).
* The complex of treP + ptbA is linked to alpha,alpha'-Trehalose 6-phosphate (relation type not given).
* The complex of GFC28_1608 [gatB] + GFC28_1607 [gatC] + GFC28_1609 [gatA] is linked to Galactitol 1-phosphate (relation type not given).
* The complex of GFC28_1617 [srlE] + GFC28_1616 [srlB] + srlA is linked to Sorbitol 6-phosphate (relation type not given).
* mtlF/mtlA/GFC28_383 [mtlA] is linked to D-Mannitol 1-phosphate (relation type not given).
* The complex of GFC28_1048 [ulaA]/GFC28_1631 [ulaA]/GFC28_741 [ulaA] + GFC28_1633 [ulaC] + GFC28_1049 [ulaB]/GFC28_1632 [ulaB]/GFC28_740 [ulaB] is linked to L-Ascorbate 6-phosphate (relation type not given).
* The complex of celB + gmuB + gmuA is linked to N,N'-Diacetylchitobiose 6'-phosphate/6-Phospho-beta-D-glucosyl-(1,4)-D-glucose (relation type not given).
* ptsH activates fruA by phosphorylation.
* D-Glucose is linked to ptbA (relation type not given).
* pfkB is linked to beta-D-Fructose 1,6-bisphosphate (relation type not given).
* N-Acetyl-D-glucosamine is linked to nagE (relation type not given).
* Maltose/D-Glucose is linked to ptbA (relation type not given).
* D-Glucose/D-Glucoside is linked to ptsG (relation type not given).
* Sucrose is linked to GFC28_1145 [scrA] (relation type not given).
* Arbutin/Salicin/Cellobiose is linked to ptbA (relation type not given).
* alpha,alpha-Trehalose is linked to the complex of treP + ptbA (relation type not given).
* N-Acetylmuramate is linked to ptbA (relation type not given).
* D-Sorbitol is linked to the complex of GFC28_1617 [srlE] + GFC28_1616 [srlB] + srlA (relation type not given).
* Galactitol is linked to the complex of GFC28_1608 [gatB] + GFC28_1607 [gatC] + GFC28_1609 [gatA] (relation type not given).
* Mannitol is linked to mtlF/mtlA/GFC28_383 [mtlA] (relation type not given).
* Ascorbate is linked to the complex of GFC28_1048 [ulaA]/GFC28_1631 [ulaA]/GFC28_741 [ulaA] + GFC28_1633 [ulaC] + GFC28_1049 [ulaB]/GFC28_1632 [ulaB]/GFC28_740 [ulaB] (relation type not given).
* Cellobiose/Chitobiose is linked to the complex of celB + gmuB + gmuA (relation type not given).

Genes:
* ptsI (GFC28_1430): phosphoenolpyruvate-protein phosphotransferase [K08483; EC 2.7.3.9]
* ptsH (GFC28_1431): phosphocarrier protein HPr [K02784]
* ptsG (GFC28_1432): PTS system, glucose-specific IIBC component [K20118; EC 2.7.1.199]
* ptbA (GFC28_811): PTS system, glucose subfamily, IIA component domain protein [K02777; EC 2.7.1.-]
* ptbA (GFC28_812): PTS system, glucose subfamily, IIA component domain protein [K02777; EC 2.7.1.-]
* nagE (GFC28_712): PTS system, N-acetylglucosamine-specific IIBC component [K02804; EC 2.7.1.193]
* GFC28_1145: phosphotransferase system, EIIB family protein [K02810; EC 2.7.1.211]
* treP (GFC28_810): PTS system, trehalose-specific IIBC component [K02819; EC 2.7.1.201]
* mtlF (GFC28_395): mannitol-specific phosphotransferase enzyme IIA component [K02798; EC 2.7.1.197]
* GFC28_383: PTS system, Lactose/Cellobiose specific IIB subunit [K02800; EC 2.7.1.197]
* mtlA (GFC28_393): PTS system, mannitol-specific IIC component family protein [K02800; EC 2.7.1.197]
* gmuA (GFC28_2872): oligo-beta-mannoside-specific phosphotransferase enzyme IIA component [K02759; EC 2.7.1.196, 2.7.1.205]
* gmuB (GFC28_2871): oligo-beta-mannoside-specific phosphotransferase enzyme IIB component [K02760; EC 2.7.1.196, 2.7.1.205]
* celB (GFC28_2873): PTS system, cellobiose-specific IIC component [K02761]
* GFC28_1616: PTS system glucitol/sorbitol-specific IIA component family protein [K02781; EC 2.7.1.198]
* GFC28_1617: sorbitol phosphotransferase enzyme II family protein [K02782; EC 2.7.1.198]
* srlA (GFC28_1618): PTS system, glucitol/sorbitol-specific, IIC component family protein [K02783]
* GFC28_1609: phosphoenolpyruvate-dependent sugar phosphotransferase system, EIIA 2 family protein [K02773; EC 2.7.1.200]
* GFC28_1608: PTS system, Lactose/Cellobiose specific IIB subunit [K02774; EC 2.7.1.200]
* GFC28_1607: PTS system sugar-specific permease component family protein [K02775]
* GFC28_1633: phosphoenolpyruvate-dependent sugar phosphotransferase system, EIIA 2 family protein [K02821; EC 2.7.1.194]
* GFC28_1049: pTS system, lactose/cellobiose specific IIB subunit [K02822; EC 2.7.1.194]
* GFC28_1632: PTS system, Lactose/Cellobiose specific IIB subunit [K02822; EC 2.7.1.194]
* GFC28_740: PTS system, Lactose/Cellobiose specific IIB subunit [K02822; EC 2.7.1.194]
* GFC28_1048: PTS system sugar-specific permease component family protein [K03475]
* GFC28_1631: PTS system sugar-specific permease component family protein [K03475]
* GFC28_741: PTS system sugar-specific permease component family protein [K03475]
* fruA (GFC28_905): PTS system, fructose subfamily, IIA component domain protein [K02770; EC 2.7.1.202]
* pfkB (GFC28_906): 1-phosphofructokinase [K00882; EC 2.7.1.56]
